Galactose metabolism in Bacteroides vulgatus ERR1204045
Subsystem of AGORA2 Bacteroides vulgatus ERR1204045, a genome-scale metabolic model of Bacteroides vulgatus ERR1204045, version 2.01. It holds 5 reactions and 30 genes.

1. b-galactosidase, EC 3.2.1.23
   H2O + Lactose → D-Galactose + D-glucose  (cytosol)
   Genes: ERR1204045.contigs.RAST.CDS.3223 or ERR1204045.contigs.RAST.CDS.3953 or ERR1204045.contigs.RAST.CDS.4199 or ERR1204045.contigs.RAST.CDS.4674 or ERR1204045.contigs.RAST.CDS.234 or ERR1204045.contigs.RAST.CDS.300 or ERR1204045.contigs.RAST.CDS.3955 or ERR1204045.contigs.RAST.CDS.375 or ERR1204045.contigs.RAST.CDS.4156 or ERR1204045.contigs.RAST.CDS.4676 or ERR1204045.contigs.RAST.CDS.858 or ERR1204045.contigs.RAST.CDS.4811 or ERR1204045.contigs.RAST.CDS.2222 or ERR1204045.contigs.RAST.CDS.2368 or ERR1204045.contigs.RAST.CDS.5081 or ERR1204045.contigs.RAST.CDS.3948 or ERR1204045.contigs.RAST.CDS.2829 or ERR1204045.contigs.RAST.CDS.4944 or ERR1204045.contigs.RAST.CDS.778 or ERR1204045.contigs.RAST.CDS.376 or ERR1204045.contigs.RAST.CDS.3954 or ERR1204045.contigs.RAST.CDS.647 or ERR1204045.contigs.RAST.CDS.384
   MetaNetX MNXR93705

2. Galactokinase, EC 2.7.1.6
   ATP + D-Galactose → ADP + D-galactopyranose 1-phosphate + H+  (cytosol)
   Genes: ERR1204045.contigs.RAST.CDS.4520
   MetaNetX MNXR32659

3. UDPglucose-Hexose-1-Phosphate Uridylyltransferase, EC 2.7.7.12
   D-galactopyranose 1-phosphate + UDPglucose ⇌ D-Glucose 1-phosphate + UDP-D-galactose(2-)  (cytosol)
   KEGG R00955; MetaNetX MNXR105090

4. UTP-Glucose-1-Phosphate Uridylyltransferase, EC 2.7.7.9
   D-Glucose 1-phosphate + H+ + UTP ⇌ Diphosphate + UDPglucose  (cytosol)
   MetaNetX MNXR69105

5. UDPglucose 4-Epimerase, EC 5.1.3.2
   UDPglucose ⇌ UDP-D-galactose(2-)  (cytosol)
   Genes: ERR1204045.contigs.RAST.CDS.3532 or ERR1204045.contigs.RAST.CDS.912 or ERR1204045.contigs.RAST.CDS.3161 or ERR1204045.contigs.RAST.CDS.5048 or ERR1204045.contigs.RAST.CDS.911 or ERR1204045.contigs.RAST.CDS.2877
   KEGG R00291; MetaNetX MNXR105057